One subsystem of Lactobacillus paracasei subsp. paracasei Lpp37 (Tjmoutinho/Lactobacillus), a genome-scale metabolic model of Lacticaseibacillus paracasei subsp. paracasei Lpp37: 11 reactions and 4 genes.
The model file names no subsystems; reactions are grouped by the subsystem or pathway that their identifiers have in BiGG, VMH, KEGG or MetaCyc, so a group may be only a fragment of its pathway.

1. [Acyl-carrier-protein] acetyltransferase
   CoA + H+ + hexadecanoyl-acp <=> Palmitoyl-CoA + ACP  (cytosol)
   Genes: 1256210_._3_._peg_._750

2. Malonyl-CoA:[acyl-carrier-protein] S-malonyltransferase, EC 2.3.1.39, 2.3.1.85, 2.3.1.86
   H+ + Malonyl-CoA + ACP <=> CoA + Malonyl-acyl-carrierprotein-  (cytosol)
   Genes: 1256210_._3_._peg_._750

3. butyryl-[acyl-carrier protein]:malonyl-[acyl-carrier-protein] C-acyltransferase (decarboxylating), EC 2.3.1.179, 2.3.1.180, 2.3.1.41
   Butyryl-ACP + Malonyl-acyl-carrierprotein- => CO2 + 3-Oxohexanoyl-[acp] + ACP  (cytosol)
   Genes: 1256210_._3_._peg_._748 and 1256210_._3_._peg_._753

4. acetyl-CoA:[acyl-carrier-protein] S-acetyltransferase, EC 2.3.1.179, 2.3.1.180, 2.3.1.38
   Acetyl-CoA + ACP <=> CoA + Acetyl-ACP  (cytosol)
   Genes: 1256210_._3_._peg_._748 and 1256210_._3_._peg_._753

5. Acyl-[acyl-carrier-protein]:malonyl-[acyl-carrier-protein] C-acyltransferase (decarboxylating), EC 2.3.1.179, 2.3.1.180, 2.3.1.41
   Malonyl-acyl-carrierprotein- + Acetyl-ACP => CO2 + Acetoacetyl-ACP + ACP  (cytosol)
   Genes: 1256210_._3_._peg_._748 and 1256210_._3_._peg_._753

6. hexanoyl-[acyl-carrier protein]:malonyl-[acyl-carrier-protein] C-acyltransferase (decarboxylating), EC 2.3.1.179, 2.3.1.180, 2.3.1.41
   H+ + Hexanoyl-ACP + Malonyl-acyl-carrierprotein- => CO2 + 3-oxooctanoyl-acp + ACP  (cytosol)
   Genes: 1256210_._3_._peg_._748 and 1256210_._3_._peg_._753

7. Decanoyl-[acyl-carrier protein]:malonyl-[acyl-carrier-protein] C-acyltransferase (decarboxylating), EC 2.3.1.179, 2.3.1.180, 2.3.1.41
   Decanoyl-ACP + Malonyl-acyl-carrierprotein- => CO2 + 3-oxododecanoyl-acp + ACP  (cytosol)
   Genes: 1256210_._3_._peg_._748 and 1256210_._3_._peg_._753

8. dodecanoyl-[acyl-carrier-protein]:malonyl-[acyl-carrier-protein] C-acyltransferase (decarboxylating), EC 2.3.1.179, 2.3.1.180, 2.3.1.41
   Dodecanoyl-ACP + Malonyl-acyl-carrierprotein- => CO2 + 3-oxotetradecanoyl-acp + ACP  (cytosol)
   Genes: 1256210_._3_._peg_._748 and 1256210_._3_._peg_._753

9. Tetradecanoyl-[acyl-carrier protein]:malonyl-[acyl-carrier-protein] C-acyltransferase (decarboxylating), EC 2.3.1.179, 2.3.1.180, 2.3.1.41
   Myristoyl-ACP + Malonyl-acyl-carrierprotein- => CO2 + 3-oxohexadecanoyl-acp + ACP  (cytosol)
   Genes: 1256210_._3_._peg_._748 and 1256210_._3_._peg_._753

10. Octanoyl-[acyl-carrier protein]:malonyl-[acyl-carrier-protein] C-acyltransferase (decarboxylating), EC 2.3.1.179, 2.3.1.180, 2.3.1.41
   Octanoyl-ACP + Malonyl-acyl-carrierprotein- => CO2 + 3-oxodecanoyl-acp + ACP  (cytosol)
   Genes: 1256210_._3_._peg_._748 and 1256210_._3_._peg_._753

11. Palmitate:CoA ligase (AMP-forming), EC 6.2.1.3
   ATP + CoA + Palmitate => PPi + AMP + H+ + Palmitoyl-CoA  (cytosol)
   Genes: 1256210_._3_._peg_._2513

Subsystem: Fatty acid biosynthesis